A KEGG organism pathway
Organism: Methanocaldococcus sp. FS406-22 (Prokaryotes > Archaea > Methanobacteriota > Methanocaldococcus)
Genes are placed on KEGG's reference pathway by orthology. The organism may not use every step.
Only part of this genome's gene assignments is listed here.

Reactions:
Nitrogen => Ammonia. 16 ATP + Nitrogen + 8 Reduced ferredoxin + 8 H+ + 16 H2O <=> 16 Orthophosphate + 16 ADP + 8 Oxidized ferredoxin + 2 Ammonia + Hydrogen (R05185, EC 1.18.6.1). Catalysed by nitrogenase iron protein NifH: MFS40622_1279; nitrogenase molybdenum-iron protein beta chain: MFS40622_0035.

Name of this pathway: Nitrogen cycle - Methanocaldococcus sp. FS406-22
KEGG pathway mfs01310
Class: Pathway map

This map is essentially the same as map00910 Nitrogen metabolism, but an emphasis here is how chemical compounds are transformed as a biogeochemical cycle and how different microorganisms are involved in specific transformation processes represented by KEGG module M numbers. They include: nitrogen fixation of converting atmospheric nitrogen to ammonia by diazotrophs, such as Rhizobium and Klebsiella, nitrification or oxidation of ammonia to nitrite and nitrate by denitrifying bacteria, such as Nitrosospira, denitrification or reduction of nitrate ultimately to molecular nitrogen by denitrifying bacteria, such as Pseudomonas, dissimilatory nitrate reduction from nitrate to ammonia by many bacteria including Enterobacteria, and annamox or anaerobic ammonium oxidation for conversion of nitrite and ammonium ion directly to molecular nitrogen by certain Planctomycetota. In the nitrogen cycle, eukaryotes are involved only in the energy-consuming assimilatory nitrate reduction. More details of organism groups responsible for each transformation step can be viewed from Taxonomy mapping.
